One subsystem of B_producta (DriesClose/Validation-PaRMMoSaHN), a genome-scale metabolic model of an organism or community that the file does not name: 7 reactions and 5 genes.

1. NADH:ubiquinone oxidoreductase, EC 1.6.5.9
   H+ + NADH + Q => NAD + QH2  (cytosol)
   Genes: (OCPOBL_04045 or OCPOBL_04300) and OCPOBL_06230

2. fumarate reductase, EC 1.3.5.1
   Fumarate + Menaquinol 8 => Succinate + Menaquinone 8  (cytosol)
   Genes: OCPOBL_18900

3. fumarate reductase complex (i.e. FRD, involved in anaerobic respiration, repressed in aerobic respiration), EC 1.3.5.1
   Succinate + Ubiquinone-8 => Fumarate + Ubiquinol-8  (cytosol)
   Genes: OCPOBL_14035

4. fumarate reductase, EC 1.3.5.1
   Fumarate + 2-Demethylmenaquinol 8 => Succinate + 2-Demethylmenaquinone 8  (cytosol)
   Genes: OCPOBL_18900

5. Succinic dehydrogenase, EC 1.3.5.1
   Succinate + Ubiquinone-6 => Fumarate + Ubiquinol-6  (cytosol)
   Genes: OCPOBL_14035

6. succinate dehydrogenase (menaquinol 7:0 proton), EC 1.3.5.1
   Fumarate [cytosol] + mql7 [extracellular space] <=> Succinate [cytosol] + Menaquinone 7 [extracellular space]
   Genes: OCPOBL_18900

7. succinate dehydrogenase (methylmenaquinol 7: 0proton), EC 1.3.5.1
   Fumarate [cytosol] + methymenaquinol 7 [extracellular space] => Succinate [cytosol] + methylmenaquinone 7 [extracellular space]
   Genes: OCPOBL_18900

Genes: OCPOBL_04045, OCPOBL_04300, OCPOBL_06230, OCPOBL_18900, OCPOBL_14035

Subsystem: aerobic respiration I (cytochrome c)